SRR9205911.asm1 (Gibbons-Lab/2021_microbiome_course_data): Murein Recycling
Organism: an organism or community that the file does not name
23 reactions and 10 genes.
The model file names no subsystems; reactions are grouped by the subsystem or pathway that their identifiers have in BiGG, VMH, KEGG or MetaCyc, so a group may be only a fragment of its pathway.

1. L-alanyl-gamma-L-glutamate peptidase, EC 3.4.13.18
   L-alanine-L-glutamate + H2O => L-Alanine + L-Glutamate  (cytosol)
   Genes: k141_51_13
   Rhea 29335, 29336; MetaNetX MNXR101011

2. Murein D,D-endopeptidase (murein3px4p) (periplasm)
   H2O + Two disacharide linked murein units, tripeptide crosslinked tetrapeptide (A2pm->D-ala) (middle of chain) => Two linked disacharide tetrapeptide and tripeptide murein units (uncrosslinked, middle of chain)  (periplasm)
   Genes: k141_43_63
   MetaNetX MNXR101435

3. Murein lytic transglycosylase (murein4p3p) (periplasm)
   Two linked disacharide tetrapeptide and tripeptide murein units (uncrosslinked, middle of chain) => N-Acetyl-D-glucosamine(anhydrous)N-Acetylmuramyl-tripeptide + N-Acetyl-D-glucosamine(anhydrous)N-Acetylmuramyl-tetrapeptide  (periplasm)
   Genes: k141_58_177
   MetaNetX MNXR143246

4. N-Acetyl-D-glucosamine(anhydrous)N-Acetylmuramyl-tripeptide amidase (periplasm)
   N-Acetyl-D-glucosamine(anhydrous)N-Acetylmuramyl-tripeptide + H2O => L-alanine-D-glutamate-meso-2,6-diaminoheptanedioate + N-Acetyl-D-glucosamine(anhydrous)N-Acetylmuramic acid  (periplasm)
   Genes: k141_68_37
   MetaNetX MNXR95543

5. Tripeptide (LalaDgluMdap) transport via ABC system (periplasm)
   L-alanine-D-glutamate-meso-2,6-diaminoheptanedioate [periplasm] + ATP [cytosol] + H2O [cytosol] => L-alanine-D-glutamate-meso-2,6-diaminoheptanedioate [cytosol] + ADP [cytosol] + H+ [cytosol] + Phosphate [cytosol]
   MetaNetX MNXR94970

6. UDP-N-acetylmuramate:L-alanyl-gamma-D-glutamyl-meso-diaminopimelate ligase
   L-alanine-D-glutamate-meso-2,6-diaminoheptanedioate + ATP + UDP-N-acetylmuramate => ADP + H+ + Phosphate + UDP-N-acetylmuramoyl-L-alanyl-D-gamma-glutamyl-meso-2,6-diaminopimelate  (cytosol)
   Genes: k141_52_187
   MetaNetX MNXR143440

7. N-Acetyl-D-glucosamine(anhydrous)N-Acetylmuramyl-tetrapeptide amidase (periplasm)
   N-Acetyl-D-glucosamine(anhydrous)N-Acetylmuramyl-tetrapeptide + H2O => L-alanine-D-glutamate-meso-2,6-diaminoheptanedioate-D-alanine + N-Acetyl-D-glucosamine(anhydrous)N-Acetylmuramic acid  (periplasm)
   Genes: k141_68_37
   MetaNetX MNXR95546

8. Tetrapeptide (LalaDgluMdapDala) transport via ABC system (periplasm)
   L-alanine-D-glutamate-meso-2,6-diaminoheptanedioate-D-alanine [periplasm] + ATP [cytosol] + H2O [cytosol] => L-alanine-D-glutamate-meso-2,6-diaminoheptanedioate-D-alanine [cytosol] + ADP [cytosol] + H+ [cytosol] + Phosphate [cytosol]
   MetaNetX MNXR95050

9. Tetrapeptide L,D-carboxypeptidase
   L-alanine-D-glutamate-meso-2,6-diaminoheptanedioate-D-alanine + H2O => L-alanine-D-glutamate-meso-2,6-diaminoheptanedioate + D-Alanine  (cytosol)
   Genes: k141_57_112
   MetaNetX MNXR95049

10. UDP-N-acetylmuramate:L-alanyl-gamma-D-glutamyl-meso-diaminopimelate-D-alanine ligase
   L-alanine-D-glutamate-meso-2,6-diaminoheptanedioate-D-alanine + ATP + UDP-N-acetylmuramate => ADP + H+ + Phosphate + UDP-N-acetylmuramoyl-L-alanyl-D-gamma-glutamyl-meso-2,6-diaminopimelate-D-alanine  (cytosol)
   Genes: k141_52_187
   MetaNetX MNXR143441

11. UDP-N-acetylmuramoyl-L-alanyl-D-gamma-glutamyl-meso-2,6-diaminopimelate-D-alanine L,D-carboxypeptidase
   H2O + UDP-N-acetylmuramoyl-L-alanyl-D-gamma-glutamyl-meso-2,6-diaminopimelate-D-alanine => D-Alanine + UDP-N-acetylmuramoyl-L-alanyl-D-gamma-glutamyl-meso-2,6-diaminopimelate  (cytosol)
   Genes: k141_57_112
   MetaNetX MNXR105116

12. GlcNAc-anhMurNAc tetrapeptide transport in via proton symport (periplasm)
   N-Acetyl-D-glucosamine(anhydrous)N-Acetylmuramyl-tetrapeptide [periplasm] + H+ [periplasm] => N-Acetyl-D-glucosamine(anhydrous)N-Acetylmuramyl-tetrapeptide [cytosol] + H+ [cytosol]
   MetaNetX MNXR95549

13. N-Acetyl-D-glucosamine(anhydrous)N-Acetylmuramyl-tetrapeptide beta -1,4-N-acetylglucosaminidase
   N-Acetyl-D-glucosamine(anhydrous)N-Acetylmuramyl-tetrapeptide + H2O => N-Acetyl-D-glucosamine + 1,6-anhydrous-N-Acetylmuramyl-tetrapeptide  (cytosol)
   Genes: k141_32_26
   MetaNetX MNXR95548

14. N-acetylglucosamine kinase, EC 2.7.1.59
   N-Acetyl-D-glucosamine + ATP => N-Acetyl-D-glucosamine 6-phosphate + ADP + H+  (cytosol)
   Rhea 17417, 17418; KEGG R01201; MetaNetX MNXR95249

15. Anhydrous-N-Acetylmuramyl-tetrapeptide L,D-carboxypeptidase
   1,6-anhydrous-N-Acetylmuramyl-tetrapeptide + H2O => D-Alanine + 1,6-anhydrous-N-Acetylmuramyl-tripeptide  (cytosol)
   Genes: k141_57_112
   MetaNetX MNXR95794

16. Anhydrous-N-Acetylmuramyl-tripeptide amidase
   1,6-anhydrous-N-Acetylmuramyl-tripeptide + H2O => L-alanine-D-glutamate-meso-2,6-diaminoheptanedioate + 1,6-anhydrous-N-Acetylmuramate  (cytosol)
   MetaNetX MNXR95792

17. 1,6-anhydrous-N-Acetylmuramate kinase
   1,6-anhydrous-N-Acetylmuramate + ATP + H2O => N-acetylmuramate 6-phosphate + ADP + H+  (cytosol)
   MetaNetX MNXR95840

18. Murein D,D-endopeptidase (murein4px4px4p) (periplasm)
   H2O + Three disacharide linked murein units (tetrapeptide crosslinked tetrapeptide (A2pm->D-ala) & tetrapeptide corsslinked tetrapeptide (A2pm->D-ala)) (middle of chain) => Three disacharide linked murein units (tetrapeptide crosslinked tetrapeptide (A2pm->D-ala), one uncrosslinked tetrapaptide) (middle of chain)  (periplasm)
   Genes: k141_43_63
   MetaNetX MNXR143211

19. Murein lytic transglycosylase (murein4px4p4p) (periplasm)
   Three disacharide linked murein units (tetrapeptide crosslinked tetrapeptide (A2pm->D-ala), one uncrosslinked tetrapaptide) (middle of chain) => N-Acetyl-D-glucosamine(anhydrous)N-Acetylmuramyl-tetrapeptide + Two disacharide linked murein units, tetrapeptide corsslinked tetrapeptide (A2pm->D-ala) (middle of chain)  (periplasm)
   Genes: k141_58_177
   MetaNetX MNXR143248

20. Murein D,D-endopeptidase (murein4px4p) (periplasm)
   H2O + Two disacharide linked murein units, tetrapeptide corsslinked tetrapeptide (A2pm->D-ala) (middle of chain) => Two linked disacharide tetrapeptide murein units (uncrosslinked, middle of chain)  (periplasm)
   Genes: k141_43_63
   MetaNetX MNXR143210

21. Murein lytic transglycosylase (murein4p4p) (periplasm)
   Two linked disacharide tetrapeptide murein units (uncrosslinked, middle of chain) => 2 N-Acetyl-D-glucosamine(anhydrous)N-Acetylmuramyl-tetrapeptide  (periplasm)
   Genes: k141_58_177
   MetaNetX MNXR143245

22. Murein L,D-endopeptidase (murein3px3p) (periplasm)
   H2O + Two disacharide linked murein units, tripeptide crosslinked tripeptide (A2pm->A2pm) (middle of chain) => Two linked disacharide tripeptide murein units (uncrosslinked, middle of chain)  (periplasm)
   Genes: k141_44_148 or k141_55_165 or k141_61_75
   MetaNetX MNXR143242

23. Murein lytic transglycosylase (murein3p3p) (periplasm)
   Two linked disacharide tripeptide murein units (uncrosslinked, middle of chain) => 2 N-Acetyl-D-glucosamine(anhydrous)N-Acetylmuramyl-tripeptide  (periplasm)
   Genes: k141_58_177
   MetaNetX MNXR143247

Genes: k141_57_112, k141_68_37, k141_32_26, k141_51_13, k141_43_63, k141_44_148, k141_55_165, k141_61_75, k141_58_177, k141_52_187